Starch and sucrose metabolism in Blautia nov ERR1022306
Subsystem of AGORA2 Blautia nov ERR1022306, a genome-scale metabolic model of Blautia nov ERR1022306, version 2.01. It holds 18 reactions and 18 genes.

- cellobiose + H2O => 2 D-glucose in the cytosol. 1,4-beta-D-Glucan glucohydrolase (EC 3.2.1.21), encoded by ERR1022306.contigs.RAST.CDS.434 or ERR1022306.contigs.RAST.CDS.591 or ERR1022306.contigs.RAST.CDS.672 or ERR1022306.contigs.RAST.CDS.2949 or ERR1022306.contigs.RAST.CDS.2155 or ERR1022306.contigs.RAST.CDS.2948 or ERR1022306.contigs.RAST.CDS.1195. MetaNetX MNXR6106.
- H2O + alpha-Methyl-D-glucoside <=> D-glucose + methanol in the cytosol. beta-glucosidase (methyl-alpha-D-glucoside) (EC 3.2.1.21), encoded by ERR1022306.contigs.RAST.CDS.2948 or ERR1022306.contigs.RAST.CDS.1195 or ERR1022306.contigs.RAST.CDS.2949 or ERR1022306.contigs.RAST.CDS.2155 or ERR1022306.contigs.RAST.CDS.672 or ERR1022306.contigs.RAST.CDS.434 or ERR1022306.contigs.RAST.CDS.591. MetaNetX MNXR94312.
- H2O + beta-Methylglucoside <=> D-glucose + methanol in the cytosol. beta-glucosidase (EC 3.2.1.21), encoded by ERR1022306.contigs.RAST.CDS.2155 or ERR1022306.contigs.RAST.CDS.2949 or ERR1022306.contigs.RAST.CDS.1195 or ERR1022306.contigs.RAST.CDS.2948 or ERR1022306.contigs.RAST.CDS.434 or ERR1022306.contigs.RAST.CDS.591 or ERR1022306.contigs.RAST.CDS.672. MetaNetX MNXR94313.
- Dextrin + 5 H2O => 6 D-glucose in the cytosol. Maltodextrin glucosidase (dextrin) (EC 3.2.1.20), encoded by ERR1022306.contigs.RAST.CDS.1051 or ERR1022306.contigs.RAST.CDS.2456. MetaNetX MNXR94314.
- H2O + Sucrose 6-phosphate => D-Fructose + D-Glucose 6-phosphate in the cytosol. beta-fructofuranosidase (EC 3.2.1.26), encoded by ERR1022306.contigs.RAST.CDS.688. MetaNetX MNXR82862.
- ADP alpha-D-glucoside(2-) => ADP + Glycogen + H+ in the cytosol. glycogen synthase (ADPGlc) (EC 2.4.1.21), encoded by ERR1022306.contigs.RAST.CDS.1913. MetaNetX MNXR80378.
- Glycogen + phosphate => D-Glucose 1-phosphate in the cytosol. glycogen phosphorylase, encoded by ERR1022306.contigs.RAST.CDS.2226 or ERR1022306.contigs.RAST.CDS.3310. MetaNetX MNXR93939.
- H2O + Isomaltose, Brachiose => 2 D-glucose in the cytosol. Isomaltose 6-alpha-D-glucanohydrolase (EC 3.2.1.10), encoded by ERR1022306.contigs.RAST.CDS.2456 or ERR1022306.contigs.RAST.CDS.1051. MetaNetX MNXR93734.
- Maltose + maltotriose => D-glucose + Maltotetraose in the cytosol. Amylomaltase (maltotriose) (EC 2.4.1.25), encoded by ERR1022306.contigs.RAST.CDS.923 or ERR1022306.contigs.RAST.CDS.745. MetaNetX MNXR94163.
- Maltose + Maltotetraose => D-glucose + maltopentaose in the cytosol. Amylomaltase (maltotetraose) (EC 2.4.1.25), encoded by ERR1022306.contigs.RAST.CDS.923 or ERR1022306.contigs.RAST.CDS.745. MetaNetX MNXR94164.
- Maltose + maltopentaose => D-glucose + Maltohexaose in the cytosol. Amylomaltase (maltopentaose) (EC 2.4.1.25), encoded by ERR1022306.contigs.RAST.CDS.745 or ERR1022306.contigs.RAST.CDS.923. MetaNetX MNXR94165.
- Maltose + Maltohexaose => D-glucose + maltoheptaose in the cytosol. Amylomaltase (maltohexaose) (EC 2.4.1.25), encoded by ERR1022306.contigs.RAST.CDS.745 or ERR1022306.contigs.RAST.CDS.923. MetaNetX MNXR94166.
- H2O + maltoheptaose => D-glucose + Maltohexaose in the cytosol. Maltodextrin glucosidase (maltoheptaose) (EC 3.2.1.1), encoded by ERR1022306.contigs.RAST.CDS.2456 or ERR1022306.contigs.RAST.CDS.1051. MetaNetX MNXR94230.
- H2O + Maltohexaose => D-glucose + maltopentaose in the cytosol. Maltodextrin glucosidase (maltohexaose) (EC 3.2.1.1), encoded by ERR1022306.contigs.RAST.CDS.1051 or ERR1022306.contigs.RAST.CDS.2456. MetaNetX MNXR94229.
- H2O + maltopentaose => D-glucose + Maltotetraose in the cytosol. Maltodextrin glucosidase (maltopentaose) (EC 3.2.1.1), encoded by ERR1022306.contigs.RAST.CDS.2456 or ERR1022306.contigs.RAST.CDS.1051. MetaNetX MNXR93798.
- H2O + Maltotetraose => D-glucose + maltotriose in the cytosol. Maltodextrin glucosidase (maltotetraose) (EC 3.2.1.1), encoded by ERR1022306.contigs.RAST.CDS.1051 or ERR1022306.contigs.RAST.CDS.2456. MetaNetX MNXR94228.
- H2O + maltotriose => D-glucose + Maltose in the cytosol. Maltodextrin Glucosidase (Maltotriose) (EC 3.2.1.20), encoded by ERR1022306.contigs.RAST.CDS.2456 or ERR1022306.contigs.RAST.CDS.1051. MetaNetX MNXR101619.
- H2O + Maltose => 2 D-glucose in the cytosol. Alpha-Glucosidase (EC 3.2.1.20), encoded by (ERR1022306.contigs.RAST.CDS.1051 or ERR1022306.contigs.RAST.CDS.2456) or ERR1022306.contigs.RAST.CDS.1052 or (ERR1022306.contigs.RAST.CDS.1527 or ERR1022306.contigs.RAST.CDS.352). KEGG R00028; MetaNetX MNXR101350.